Glycine, serine and threonine metabolism in an unnamed organism
Subsystem of iPC815 (BioModels BIOMD0000001082), a genome-scale metabolic model of an unnamed organism. It holds 22 reactions and 22 genes.
The model assigns no subsystems; reactions are grouped by the KEGG pathway of their KEGG reaction, so a group may be only a fragment of its pathway.

- L-Aspartate + ATP <-> 4-Phospho-L-aspartate + ADP in the cytosol. Aspartate kinase (EC 2.7.2.4), encoded by thrA or lysC or metL. Rhea 23779, 23777; KEGG R00480; MetaNetX MNXR96085.
- L-Aspartate 4-semialdehyde + NADP+ + Phosphate <-> 4-Phospho-L-aspartate + H+ + NADPH in the cytosol. Aspartate-semialdehyde dehydrogenase (EC 1.2.1.11), encoded by asd. Rhea 24285, 24284; KEGG R02291; MetaNetX MNXR96039.
- Betaine aldehyde + H2O + NAD+ -> Glycine betaine + 2 H+ + NADH in the cytosol. Betaine-aldehyde dehydrogenase (EC 1.2.1.8), encoded by betB. Rhea 15305, 15306; KEGG R02565; MetaNetX MNXR96237.
- Betaine aldehyde + H2O + NADP+ -> Glycine betaine + 2 H+ + NADPH in the cytosol. Betaine-aldehyde dehydrogenase (EC 1.2.1.8), encoded by betB. Rhea 30070, 30069; KEGG R02566; MetaNetX MNXR96238.
- H+ + Hydroxypyruvate + NADH -> (R)-Glycerate + NAD+ in the cytosol. Hydroxypyruvate reductase (NADH) (EC 1.1.1.26, 1.1.1.29, 1.1.1.81), encoded by YPO4078. Rhea 17906, 17907; KEGG R01388; MetaNetX MNXR100325.
- ATP + (R)-Glycerate -> D-Glycerate 2-phosphate + ADP + H+ in the cytosol. Glycerate kinase (EC 2.7.1.31, 2.7.1.165), encoded by glxK. Rhea 27380, 27378; KEGG R08572; MetaNetX MNXR100329.
- D-Glycerate 2-phosphate <-> 3-Phospho-D-glycerate in the cytosol. Phosphoglycerate mutase (EC 5.4.2.1, 5.4.2.11, 5.4.2.12), encoded by gpmA. Rhea 15902, 15903; KEGG R01518; MetaNetX MNXR102547.
- 3-Phospho-D-glycerate + NAD+ -> 3-Phosphohydroxypyruvate + H+ + NADH in the cytosol. Phosphoglycerate dehydrogenase (EC 1.1.1.95), encoded by serA. Rhea 12644, 12643; KEGG R01513; MetaNetX MNXR102527.
- 3-Phosphohydroxypyruvate + L-Glutamate -> 2-Oxoglutarate + O-Phospho-L-serine in the cytosol. Phosphoserine transaminase (EC 2.6.1.52), encoded by serC. Rhea 14331, 14329; KEGG R04173; MetaNetX MNXR103225.
- H2O + O-Phospho-L-serine -> Phosphate + L-Serine in the cytosol. Phosphoserine phosphatase (L-serine) (EC 3.1.3.3), encoded by serB. Rhea 21208, 21211; KEGG R00582; MetaNetX MNXR103260.
- L-Serine + 5,6,7,8-Tetrahydrofolate <-> Glycine + H2O + 5,10-Methylenetetrahydrofolate in the cytosol. Glycine hydroxymethyltransferase, reversible (EC 2.1.2.1), encoded by glyA. Rhea 15481, 15483; KEGG R00945; MetaNetX MNXR100142.
- Acetyl-CoA + Glycine <-> L-2-Amino-3-oxobutanoate + CoA in the cytosol. Glycine C-acetyltransferase (EC 2.3.1.29, 2.3.1.37), encoded by kbl. Rhea 20736, 20737; KEGG R00371; MetaNetX MNXR100313.
- L-Threonine <-> Acetaldehyde + Glycine in the cytosol. Threonine aldolase (EC 4.1.2.5, 4.1.2.48), encoded by glyA or ltaA. Rhea 19625, 19626; KEGG R00751; MetaNetX MNXR104833.
- L-Serine -> Ammonium + Pyruvate in the cytosol. L-serine deaminase (EC 4.3.1.15, 4.3.1.19, 4.3.1.17), encoded by sdaA. Rhea 19170, 19169; KEGG R00220, R00223; MetaNetX MNXR104339.
- C'-(3-Indolyl)-glycerol 3-phosphate + L-Serine -> Glyceraldehyde 3-phosphate + H2O + L-Tryptophan in the cytosol. Tryptophan synthase (indoleglycerol phosphate) (EC 4.2.1.20), encoded by trpA and trpB. Rhea 10535, 10533; KEGG R02722; MetaNetX MNXR104343.
- H+ + Hydroxypyruvate + NADPH -> (R)-Glycerate + NADP+ in the cytosol. Hydroxypyruvate reductase (NADPH) (EC 1.1.1.79, 1.1.1.81), encoded by YPO4078. Rhea 18660, 18659; KEGG R01392; MetaNetX MNXR100336.
- L-Homoserine + NADP+ <-> L-Aspartate 4-semialdehyde + H+ + NADPH in the cytosol. Homoserine dehydrogenase (NADPH) (EC 1.1.1.3), encoded by thrA. Rhea 15761, 15764; KEGG R01775; MetaNetX MNXR100734.
- ATP + L-Homoserine -> ADP + H+ + O-Phospho-L-homoserine in the cytosol. Homoserine kinase (EC 2.7.1.39), encoded by thrB. Rhea 13985, 13987; KEGG R01771; MetaNetX MNXR100737.
- H2O + O-Phospho-L-homoserine -> Phosphate + L-Threonine in the cytosol. Threonine synthase (EC 4.2.3.1), encoded by thrC. Rhea 10842, 10841; KEGG R01466; MetaNetX MNXR104846.
- NAD+ + L-Threonine -> L-2-Amino-3-oxobutanoate + H+ + NADH in the cytosol. L-threonine dehydrogenase (EC 1.1.1.103), encoded by tdh. Rhea 13161, 13164; KEGG R01465; MetaNetX MNXR103402.
- L-Threonine -> 2-Oxobutanoate + Ammonium in the cytosol. L-threonine deaminase (EC 4.3.1.19), encoded by YPO4089. Rhea 22108, 22111; KEGG R00996; MetaNetX MNXR104714.
- H2O + O2 + Sarcosine -> Formaldehyde + Glycine + Hydrogen peroxide in the cytosol. Sarcosine oxidase (EC 1.5.3.1), encoded by solA. Rhea 13315, 13314; KEGG R00610; MetaNetX MNXR104272.